Results_151012_ethanol_0.25_iMM904_NADcorrected_1127_FTHFLm_YPEtoh (tlawrence3/Tasmanian-Devil): Transport, extracellular
Organism: Saccharomyces cerevisiae S288C
77 reactions and 24 genes.
The model file names no subsystems; reactions are grouped by the subsystem or pathway that their identifiers have in BiGG, VMH, KEGG or MetaCyc, so a group may be only a fragment of its pathway.

1. 2 hydroxybutyrate cotransport with proton
   2_Hydroxybutyrate [extracellular space] + H [extracellular space] <=> 2_Hydroxybutyrate [cytosol] + H [cytosol]

2. 2 methylbutyl transport  extracellular
   2 methylbutyl acetate [cytosol] => 2 methylbutyl acetate [extracellular space]

3. 2 Methylbutanal transport  extracellular
   2_methylbutyraldehyde [cytosol] <=> 2_methylbutyraldehyde [extracellular space]

4. 2 methyl 1 butanol transport  extracellular
   2 methyl 1 butanol [cytosol] <=> 2 methyl 1 butanol [extracellular space]

5. 2 methylpropanal transport  extracellular
   2_methylpropanal [cytosol] <=> 2_methylpropanal [extracellular space]

6. 2 phenylethanol reversible transport
   2_phenylethanol [extracellular space] <=> 2_phenylethanol [cytosol]

7. 2 Isopropylmalate transport  diffusion
   3 Carboxy 3 hydroxy 4 methylpentanoate [cytosol] <=> 3 Carboxy 3 hydroxy 4 methylpentanoate [extracellular space]

8. 3 methylbutanal transport  extracellular
   3_Methylbutanal [cytosol] <=> 3_Methylbutanal [extracellular space]

9. 3mop reversible trasport
   S 3 Methyl 2 oxopentanoate [extracellular space] <=> S 3 Methyl 2 oxopentanoate [cytosol]

10. L arabinitol transport via passive diffusion
   L_Arabinitol [extracellular space] <=> L_Arabinitol [cytosol]

11. Acetaldehyde reversible transport
   Acetaldehyde [extracellular space] <=> Acetaldehyde [cytosol]

12. Acetic ester transport  extracellular
   Acetic_ester [cytosol] => Acetic_ester [extracellular space]

13. Acetate reversible transport via proton symport
   Acetate [extracellular space] + H [extracellular space] <=> Acetate [cytosol] + H [cytosol]
   Genes: BPH1

14. Acetate transporter
   Acetate [extracellular space] <=> Acetate [cytosol]
   Genes: ADY2

15. L alanine reversible transport via proton symport
   L_Alanine [extracellular space] + H [extracellular space] <=> L_Alanine [cytosol] + H [cytosol]
   Genes: GAP1 or DIP5 or AGP1 or TAT2 or PUT4

16. L arabinoase extracellular transport
   L_Arabinose [extracellular space] <=> L_Arabinose [cytosol]

17. L arganine reversible transport via proton symport
   L_Arginine [extracellular space] + H [extracellular space] <=> L_Arginine [cytosol] + H [cytosol]
   Genes: GAP1 or CAN1 or ALP1

18. Citrate reversible transport via symport
   Citrate [extracellular space] + H [extracellular space] <=> Citrate [cytosol] + H [cytosol]

19. CO2 transporter via diffusion
   CO2 [extracellular space] <=> CO2 [cytosol]

20. Deoxyadenosine transport in via proton symport
   Deoxyadenosine [extracellular space] + H [extracellular space] => Deoxyadenosine [cytosol] + H [cytosol]

21. Deoxycytidine transport in via proton symport
   Deoxycytidine [extracellular space] + H [extracellular space] => Deoxycytidine [cytosol] + H [cytosol]

22. Deoxyguanosine transport in via proton symport
   Deoxyguanosine [extracellular space] + H [extracellular space] => Deoxyguanosine [cytosol] + H [cytosol]

23. Deoxyinosine transport in via proton symport
   Deoxyinosine [extracellular space] + H [extracellular space] => Deoxyinosine [cytosol] + H [cytosol]

24. DTTP reversible uniport
   dTTP [extracellular space] <=> dTTP [cytosol]

25. Deoxyuridine transport in via proton symport
   Deoxyuridine [extracellular space] + H [extracellular space] => Deoxyuridine [cytosol] + H [cytosol]

26. Ethanolamine transport via diffusion  extracellular
   Ethanolamine [extracellular space] <=> Ethanolamine [cytosol]

27. Ethanol reversible transport
   Ethanol [extracellular space] <=> Ethanol [cytosol]

28. Formate transport via diffusion
   Formate [extracellular space] <=> Formate [cytosol]

29. D glucosamine 6 phosphate reversible uniport
   D Glucosamine 6 phosphate [extracellular space] <=> D Glucosamine 6 phosphate [cytosol]

30. Glycoaldehydye reversible transport
   Glycolaldehyde [extracellular space] <=> Glycolaldehyde [cytosol]

31. Glyoxylate transport
   Glyoxylate [cytosol] <=> Glyoxylate [extracellular space]

32. Glycine reversible transport via proton symport
   Glycine [extracellular space] + H [extracellular space] <=> Glycine [cytosol] + H [cytosol]
   Genes: GAP1 or TAT2 or DIP5 or PUT4

33. Guanosine transport in via proton symport
   Guanosine [extracellular space] + H [extracellular space] => Guanosine [cytosol] + H [cytosol]

34. Oxidized glutathione irreversible uniport
   Oxidized_glutathione [extracellular space] => Oxidized_glutathione [cytosol]

35. Guanine reversible transport via proton symport
   Guanine [extracellular space] + H [extracellular space] <=> Guanine [cytosol] + H [cytosol]
   Genes: FCY2 or FCY21 or FCY22 or TPN1

36. H2O transport via diffusion
   H2O [extracellular space] <=> H2O [cytosol]
   Genes: AQY1 or AQY2

37. Hexadecanoate  n C160  transport in via uniport
   Hexadecanoate n C160 [extracellular space] => Hexadecanoate n C160 [cytosol]

38. Hexadecenoate  n C161  transport in via uniport
   Hexadecenoate n C161 [extracellular space] => Hexadecenoate n C161 [cytosol]

39. Hypoxanthine reversible transport via proton symport
   H [extracellular space] + Hypoxanthine [extracellular space] <=> H [cytosol] + Hypoxanthine [cytosol]

40. Isoamyl acetate transport  extracellular
   isoamyl_acetate [cytosol] => isoamyl_acetate [extracellular space]

41. Isoamyl alcohol transport  extracellular
   Isoamyl_alcohol [cytosol] <=> Isoamyl_alcohol [extracellular space]

42. Isobutyl acetate transport  extracellular
   isobutyl_acetate [cytosol] => isobutyl_acetate [extracellular space]

43. Isobutyl alcohol transport  extracellular
   isobutyl_alcohol [cytosol] <=> isobutyl_alcohol [extracellular space]

44. Tryptophol transport  extracellular
   Indole 3 ethanol [cytosol] <=> Indole 3 ethanol [extracellular space]

45. L lysine reversible transport via proton symport
   H [extracellular space] + L_Lysine [extracellular space] <=> H [cytosol] + L_Lysine [cytosol]
   Genes: LYP1 or GAP1

46. Melibiose transport in via symport
   H [extracellular space] + Melibiose [extracellular space] => H [cytosol] + Melibiose [cytosol]

47. NADP transporter
   NADP+ [cytosol] <=> NADP+ [extracellular space]

48. Ammonia reversible transport
   Ammonium [extracellular space] <=> Ammonium [cytosol]
   Genes: MEP1 or MEP2 or MEP3

49. Nmntp
   H [extracellular space] + NMN [extracellular space] => H [cytosol] + NMN [cytosol]

50. O2 transport  diffusion
   O2 [extracellular space] <=> O2 [cytosol]

51. Oxaloacetate transport, EC 5.3.2.2
   Oxaloacetate [cytosol] <=> Oxaloacetate [extracellular space]

52. Octadecanoate  n C180  transport in via uniport
   octadecanoate n C180 [extracellular space] => octadecanoate n C180 [cytosol]

53. Octadecenoate  n C181  transport in via uniport
   octadecenoate n C181 [extracellular space] => octadecenoate n C181 [cytosol]

54. Octadecynoate  n C182  transport in via uniport
   octadecadienoate n C182 [extracellular space] => octadecadienoate n C182 [cytosol]

55. Orntithine reversible transport in via proton symport
   H [extracellular space] + Ornithine [extracellular space] <=> H [cytosol] + Ornithine [cytosol]
   Genes: GAP1 or CAN1

56. Phenylacetaldehyde transport  extracellular
   Phenylacetaldehyde [cytosol] <=> Phenylacetaldehyde [extracellular space]

57. PAP reversible uniport
   Adenosine 3 5 bisphosphate [extracellular space] <=> Adenosine 3 5 bisphosphate [cytosol]

58. Phenethyl acetate transport  extracellular
   Phenethyl_acetate [cytosol] => Phenethyl_acetate [extracellular space]

59. Ribose transport in via proton symporter
   H [extracellular space] + D_Ribose [extracellular space] => H [cytosol] + D_Ribose [cytosol]

60. D sorbitol transport via passive diffusion
   D_Sorbitol [extracellular space] <=> D_Sorbitol [cytosol]

61. L sorbitol transport via passive diffusion
   L_Sorbitol [extracellular space] <=> L_Sorbitol [cytosol]

62. L sorbose reversible transport
   L_Sorbose [extracellular space] <=> L_Sorbose [cytosol]

63. Succinate transport via proton symport
   H [extracellular space] + Succinate [extracellular space] <=> H [cytosol] + Succinate [cytosol]

64. Thymine reversible transport via proton antiport
   H [extracellular space] + Thymine [cytosol] <=> H [cytosol] + Thymine [extracellular space]

65. Trehalose transport in via proton symporter
   H [extracellular space] + Trehalose [extracellular space] => H [cytosol] + Trehalose [cytosol]

66. Fatty acid transport
   tetradecanoate n C140 [extracellular space] <=> tetradecanoate n C140 [cytosol]

67. Urea reversible transport via proton symport  2 H
   2 H [extracellular space] + Urea [extracellular space] <=> 2 H [cytosol] + Urea [cytosol]
   Genes: DUR3

68. Xanthine reversible transport
   Xanthine [extracellular space] <=> Xanthine [cytosol]

69. Xanthosine transport in via proton symport
   H [extracellular space] + Xanthosine [extracellular space] => H [cytosol] + Xanthosine [cytosol]

70. Xylitol transport via passive diffusion
   Xylitol [extracellular space] <=> Xylitol [cytosol]

71. D xylose reversible transport
   D_Xylose [extracellular space] <=> D_Xylose [cytosol]

72. Alpha ketoglutaratemalate transporter
   2_Oxoglutarate [cytosol] + L_Malate [extracellular space] <=> 2_Oxoglutarate [extracellular space] + L_Malate [cytosol]

73. 2 oxoglutarate reversible transport via symport
   2_Oxoglutarate [extracellular space] + H [extracellular space] <=> 2_Oxoglutarate [cytosol] + H [cytosol]

74. Glycerol transport via channel
   Glycerol [cytosol] <=> Glycerol [extracellular space]
   Genes: FPS1

75. Glycerol transport via symport
   Glycerol [extracellular space] + H [extracellular space] => Glycerol [cytosol] + H [cytosol]
   Genes: GUP1 or GUP2

76. Pyruvate exchange  diffusion
   Pyruvate [cytosol] => Pyruvate [extracellular space]

77. Pyruvate transport in via proton symport
   H [extracellular space] + Pyruvate [extracellular space] => H [cytosol] + Pyruvate [cytosol]
   Genes: JEN1